Pseudomonas_aeruginosa_BLD14_SEED_model (liaochen1988/Source_code_for_Pseudomonas_Metabolomics_Paper): Tryptophan metabolism
Organism: Pseudomonas aeruginosa
10 reactions and 9 genes.
The model file names no subsystems; reactions are grouped by the subsystem or pathway that their identifiers have in BiGG, VMH, KEGG or MetaCyc, so a group may be only a fragment of its pathway.

- CO2 + 5-Hydroxykynurenamine <-> H+ + 5-Hydroxykynurenine in the cytosol_0. 5-Hydroxykynurenamine decarboxy-lyase (EC 4.1.1.28), encoded by fig|287.6640.peg.1394.
- H2O + 3-Hydroxy-L-kynurenine -> L-Alanine + H+ + 3-Hydroxyanthranilate in the cytosol_0. 3-Hydroxy-L-kynurenine hydrolase (EC 3.7.1.3), encoded by fig|287.6640.peg.3530.
- L-Tryptophan + H+ -> CO2 + Tryptamine in the cytosol_0. L-Tryptophan decarboxy-lyase (EC 4.1.1.105, 4.1.1.28), encoded by fig|287.6640.peg.1394.
- H2O + NADP + 5-(2'-Formylethyl)-4,6-dihydroxypicolinate <-> NADPH + 2 H+ + 5-(2'-Carboxyethyl)-4,6-dihydroxypicolinate in the cytosol_0. rxn03366 (EC 1.2.1.-), encoded by fig|287.6640.peg.1980.
- H2O + NAD + 5-(2'-Formylethyl)-4,6-dihydroxypicolinate <-> NADH + 2 H+ + 5-(2'-Carboxyethyl)-4,6-dihydroxypicolinate in the cytosol_0. rxn03365 (EC 1.2.1.-), encoded by fig|287.6640.peg.1980.
- NAD + CoA + H+ + 2-Oxoadipate <-> NADH + CO2 + Glutaryl-CoA in the cytosol_0. 2 oxoadipate dehydrogenase complex (EC 1.2.4.2, 1.8.1.4, 2.3.1.61), encoded by fig|287.6640.peg.6323.
- H+ + 5-Hydroxy-L-tryptophan <-> CO2 + Serotonin in the cytosol_0. 5-Hydroxy-L-tryptophan decarboxy-lyase (EC 4.1.1.28), encoded by fig|287.6640.peg.1394.
- H2O + Indole-3-acetamide -> NH3 + Indoleacetate in the cytosol_0. Indole-3-acetamide amidohydrolase (EC 3.5.1.4), encoded by fig|287.6640.peg.1255 or fig|287.6640.peg.1724 or fig|287.6640.peg.1483.
- O2 + L-Tryptophan -> N-Formylkynurenine in the cytosol_0. L-tryptophan:oxygen 2,3-oxidoreductase (decyclizing) (EC 1.13.11.11, 1.13.11.52), encoded by fig|287.6640.peg.2893 or fig|287.6640.peg.2893.
- H2O + N-Formylkynurenine <-> Formate + H+ + L-Kynurenine in the cytosol_0. N-Formyl-L-kynurenine amidohydrolase (EC 3.5.1.9), encoded by fig|287.6640.peg.3529.

Genes: fig|287.6640.peg.1394, fig|287.6640.peg.3530, fig|287.6640.peg.1980, fig|287.6640.peg.6323, fig|287.6640.peg.3529, fig|287.6640.peg.1255, fig|287.6640.peg.1724, fig|287.6640.peg.1483, fig|287.6640.peg.2893